Path2Models BMID000000140252: Porphyrin and chlorophyll metabolism
Organism: Syntrophobacter fumaroxidans (strain DSM 10017 / MPOB)
52 reactions and 61 genes.
The model assigns no subsystems; reactions are grouped by the KEGG pathway of their KEGG reaction, so a group may be only a fragment of its pathway. Arrows are two-way because the pipeline did not curate directions.

1. porphobilinogen:(4-[2-carboxyethyl]-3-[carboxymethyl]pyrrol-2-yl)methyltransferase (hydrolysing) (MNXR2980_i), EC 2.5.1.61, 4.2.1.24, 4.3.1.8
   H2O + 4 porphobilinogen(1-) ⇌ 4 NH4(+) + preuroporphyrinogen(8-)  (intracellular)
   Genes: Sfum_3202

2. Hydroxymethylbilane hydro-lyase(cyclizing) (MNXR5287_i), EC 4.2.1.75
   H2O + uroporphyrinogen III(8-) ⇌ preuroporphyrinogen(8-)  (intracellular)
   Genes: Sfum_3201

3. 5-aminolevulinate hydro-lyase (adding 5-aminolevulinate and cyclizing; porphobilinogen-forming) (MNXR4380_i), EC 4.2.1.24
   H(+) + 2 H2O + porphobilinogen(1-) ⇌ 2 5-aminolevulinate  (intracellular)
   Genes: Sfum_3057 or MetaCyc_GH6P_3110_MONOMER

4. (S)-4-Amino-5-oxopentanoate 4,5-aminomutase (MNXR2422_i), EC 5.4.3.8
   5-aminolevulinate ⇌ (S)-4-amino-5-oxopentanoic acid zwitterion  (intracellular)
   Genes: Sfum_1608 or MetaCyc_GH6P_1639_MONOMER

5. L-glutamate-semialdehyde: NADP+ oxidoreductase(L-glutamyl-tRNA(Glu)-forming) (MNXR48203_i), EC 1.2.1.70
   H(+) + NADPH + L-glutamyl-tRNA(Glu) ⇌ (S)-4-amino-5-oxopentanoic acid zwitterion + NADP(+) + tRNA(Glu)  (intracellular)
   Genes: Sfum_1590 or MetaCyc_GH6P_1621_MONOMER

6. magnesium-protoporphyrin-IX 13-monomethyl ester,NADPH:oxygen oxidoreductase (hydroxylating) (MNXR37661_i), EC 1.14.13.81
   2 H2O + NADP(+) + divinyl protochlorophyllide a ⇌ H(+) + dioxygen + NADPH + 131-oxo-magnesium-protoporphyrin IX 13-monomethyl ester  (intracellular)
   Genes: Sfum_0909 or MetaCyc_GH6P_930_MONOMER

7. magnesium-protoporphyrin-IX 13-monomethyl ester,NADPH:oxygen oxidoreductase (hydroxylating) (MNXR37660_i), EC 1.14.13.81
   2 H2O + NADP(+) + 131-oxo-magnesium-protoporphyrin IX 13-monomethyl ester ⇌ H(+) + dioxygen + NADPH + 131-hydroxy-magnesium-protoporphyrin IX 13-monomethyl ester  (intracellular)
   Genes: Sfum_0909 or MetaCyc_GH6P_930_MONOMER

8. magnesium-protoporphyrin-IX 13-monomethyl ester,NADPH:oxygen oxidoreductase (hydroxylating) (MNXR51738_i), EC 1.14.13.81
   H2O + NADP(+) + 131-hydroxy-magnesium-protoporphyrin IX 13-monomethyl ester ⇌ H(+) + dioxygen + NADPH + magnesium-protoporphyrin IX 13-monomethyl ester  (intracellular)
   Genes: Sfum_0909 or MetaCyc_GH6P_930_MONOMER

9. R06268 (MNXR60055_i)
   H2O + an oxidized electron acceptor + magnesium-protoporphyrin IX 13-monomethyl ester ⇌ AH2 + 131-hydroxy-magnesium-protoporphyrin IX 13-monomethyl ester  (intracellular)
   Genes: Sfum_0909

10. R06269 (MNXR60056_i)
   AH2 + 131-oxo-magnesium-protoporphyrin IX 13-monomethyl ester ⇌ an oxidized electron acceptor + 131-hydroxy-magnesium-protoporphyrin IX 13-monomethyl ester  (intracellular)
   Genes: Sfum_0909

11. R06270 (MNXR60057_i)
   AH2 + divinyl protochlorophyllide a ⇌ an oxidized electron acceptor + 131-oxo-magnesium-protoporphyrin IX 13-monomethyl ester  (intracellular)
   Genes: Sfum_0909

12. S-adenosyl-L-methionine:magnesium-protoporphyrin-IX O-methyltransferase (MNXR51131_i), EC 2.1.1.11
   S-adenosyl-L-homocysteine + magnesium-protoporphyrin IX 13-monomethyl ester ⇌ S-adenosyl-L-methionine + Mg-protoporphyrin  (intracellular)

13. coproporphyrinogen-III:S-adenosyl-L-methionine oxidoreductase(decarboxylating) (MNXR1273_i), EC 1.3.99.22
   2 CO(2) + 2 5'-deoxyadenosine + protoporphyrinogen(2-) + 2 L-methionine zwitterion ⇌ 2 S-adenosyl-L-methionine + coproporphyrinogen III(4-)  (intracellular)
   Genes: Sfum_1360 or MetaCyc_GH6P_1389_MONOMER

14. S-adenosyl-L-methionine:uroporphyrin-III C-methyltransferase (MNXR32574_i), EC 2.1.1.107
   H(+) + 2 S-adenosyl-L-homocysteine + dihydrosirohydrochlorin ⇌ 2 S-adenosyl-L-methionine + uroporphyrinogen III(8-)  (intracellular)
   Genes: Sfum_3201

15. S-adenosyl-L-methionine:cobalt-factor-II C20-methyltransferase (MNXR59918_i), EC 2.1.1.151
   H(+) + S-adenosyl-L-homocysteine + cobalt-factor III ⇌ S-adenosyl-L-methionine + cobalt-sirohydrochlorin  (intracellular)
   Genes: Sfum_2135

16. cobalt-precorrin-4 methyltransferase (MNXR30918_i), EC 2.1.1.133
   H(+) + S-adenosyl-L-homocysteine + cobalt-precorrin 5 ⇌ S-adenosyl-L-methionine + cobalt-precorrin 4  (intracellular)
   Genes: Sfum_2129

17. S-adenosyl-L-methionine:precorrin-4 C20-methyltransferase (MNXR32098_i), EC 2.1.1.130
   H(+) + precorrin-3A(7-) + S-adenosyl-L-homocysteine ⇌ S-adenosyl-L-methionine + dihydrosirohydrochlorin  (intracellular)
   Genes: Sfum_2135

18. S-adenosyl-L-methionine:precorrin-4 C11 methyltransferase (MNXR4113_i), EC 2.1.1.133
   H(+) + precorrin-5(8-) + S-adenosyl-L-homocysteine ⇌ precorrin-4(8-) + S-adenosyl-L-methionine  (intracellular)
   Genes: Sfum_2129 or MetaCyc_GH6P_2167_MONOMER

19. S-Adenosyl-L-methionine:1-precorrin-6Y C5,15-methyltransferase (C-12-decarboxylating) (MNXR32100_i), EC 2.1.1.132
   2 H(+) + CO(2) + precorrin-8X(7-) + 2 S-adenosyl-L-homocysteine ⇌ 2 S-adenosyl-L-methionine + precorrin-6B  (intracellular)
   Genes: Sfum_2130 or MetaCyc_GH6P_2168_MONOMER

20. S-adenosyl-L-methionine:cobalt-precorrin-5B (C1)-methyltransferase (MNXR60511_i), EC 2.1.1.195
   2 H(+) + S-adenosyl-L-homocysteine + cobalt-precorrin-6A ⇌ S-adenosyl-L-methionine + Cobalt-precorrin 5B  (intracellular)
   Genes: Sfum_2131

21. S-Adenosyl-L-methionine:uroporphyrin-III C-methyltransferase (MNXR32398_i), EC 1.3.1.76, 2.1.1.107
   H(+) + NADH(2-) + sirohydrochlorin ⇌ NAD(+) + dihydrosirohydrochlorin  (intracellular)
   Genes: Sfum_1588

22. sirohydrochlorin cobalt-lyase (MNXR59917_i), EC 4.99.1.3
   H(+) + cobalt-sirohydrochlorin ⇌ Co(2+) + sirohydrochlorin  (intracellular)
   Genes: Sfum_1101 or Sfum_2745

23. hydrogenobyrinic-acid-a,c-diamide:cobalt cobalt-ligase (ADP-forming) (MNXR55153_i), EC 6.6.1.2
   H2O + ATP + Co(2+) + hydrogenobyrinate a,c-diamide ⇌ 3 H(+) + ADP + phosphate + cob(II)yrinic acid a,c diamide(4-)  (intracellular)
   Genes: Sfum_0496 or MetaCyc_GH6P_504_MONOMER

24. cobyrinate:L-glutamine amido-ligase (ADP-forming) (MNXR36227_i), EC 6.3.5.11
   2 H(+) + 2 ADP + 2 L-glutamate + 2 phosphate + cob(II)yrinic acid a,c diamide(4-) ⇌ cob(II)yrinate(6-) + 2 H2O + 2 ATP + 2 L-glutamine zwitterion  (intracellular)
   Genes: Sfum_1740 or Sfum_4044

25. R05814 (MNXR55166_i), EC 5.4.1.2
   cob(II)yrinate(6-) ⇌ cobalt-precorrin-8X  (intracellular)
   Genes: Sfum_2136

26. R05224 (MNXR36169_i), EC 6.3.5.9
   2 H2O + 2 ATP + 2 L-glutamine zwitterion + hydrogenobyrinate ⇌ 2 H(+) + 2 ADP + 2 L-glutamate + 2 phosphate + hydrogenobyrinate a,c-diamide  (intracellular)
   Genes: Sfum_1740 or Sfum_4044 or MetaCyc_GH6P_1412_MONOMER or MetaCyc_GH6P_1775_MONOMER or MetaCyc_GH6P_2653_MONOMER or MetaCyc_GH6P_2809_MONOMER or MetaCyc_GH6P_3462_MONOMER or MetaCyc_GH6P_3463_MONOMER or MetaCyc_GH6P_4103_MONOMER or MetaCyc_GH6P_4158_MONOMER

27. L-glutamate:tRNA(Glu) ligase (AMP-forming) (MNXR48752_i), EC 6.1.1.17, 6.1.1.24
   ATP + L-glutamate + tRNA(Glu) ⇌ diphosphate(3-) + AMP + L-glutamyl-tRNA(Glu)  (intracellular)
   Genes: Sfum_1366 or MetaCyc_GH6P_1395_MONOMER

28. R05222 (MNXR356_i), EC 2.7.7.62
   H(+) + GTP + adenosylcobinamide phosphate(1-) ⇌ diphosphate(3-) + adenosylcobinamide-GDP  (intracellular)
   Genes: Sfum_2608 or MetaCyc_GH6P_2656_MONOMER

29. R05223 (MNXR496_i), EC 2.7.8.26
   H(+) + GMP(3-) + adenosylcobalamin ⇌ adenosylcobinamide-GDP + alpha-ribazole  (intracellular)
   Genes: Sfum_2609 or MetaCyc_GH6P_2657_MONOMER

30. R04594 (MNXR4671_i), EC 3.1.3.73
   alpha-ribazole + phosphate ⇌ alpha-ribazole 5'-phosphate(2-) + H2O  (intracellular)
   Genes: MetaCyc_GH6P_1346_MONOMER

31. Nicotinate-nucleotide:dimethylbenzimidazole phospho-D-ribosyltransferase (MNXR3837_i), EC 2.4.2.21
   H(+) + alpha-ribazole 5'-phosphate(2-) + nicotinate ⇌ 5,6-dimethylbenzimidazole + nicotinate beta-D-ribonucleotide  (intracellular)
   Genes: Sfum_0323 or MetaCyc_GH6P_329_MONOMER

32. R05225 (MNXR36170_i), EC 6.3.5.10
   4 H(+) + 4 ADP + adenosylcobyrate + 4 L-glutamate + 4 phosphate ⇌ adenosylcob(III)yrinate a,c-diamide + 4 H2O + 4 ATP + 4 L-glutamine zwitterion  (intracellular)
   Genes: Sfum_1739 or MetaCyc_GH6P_1774_MONOMER

33. ATP:cob(I)yrinic acid-a,c-diamide Cobeta-adenosyltransferase (MNXR55175_i), EC 2.5.1.17
   H(+) + ATP + Cob(I)yrinate a,c diamide ⇌ adenosylcob(III)yrinate a,c-diamide + triphosphate(4-)  (intracellular)
   Genes: Sfum_1039

34. ATP:cobinamide Cobeta-adenosyltransferase (MNXR1053_i), EC 2.5.1.17
   H(+) + cob(I)inamide + ATP ⇌ triphosphate(4-) + adenosylcobinamide  (intracellular)
   Genes: Sfum_1039 or MetaCyc_GH6P_1794_MONOMER or MetaCyc_GH6P_2717_MONOMER or MetaCyc_GH6P_1062_MONOMER

35. R05221 (MNXR495_i), EC 2.7.1.156
   H(+) + ADP + adenosylcobinamide phosphate(1-) ⇌ ATP + adenosylcobinamide  (intracellular)
   Genes: Sfum_2608

36. R06558 (MNXR60183_i), EC 2.7.1.156
   H(+) + GTP + adenosylcobinamide ⇌ H(+) + GDP(2-) + adenosylcobinamide phosphate(1-)  (intracellular)
   Genes: Sfum_2608

37. adenosylcobyric acid:(R)-1-aminopropan-2-yl phosphate ligase (MNXR469_i), EC 6.3.1.10
   H(+) + ADP + adenosylcobinamide phosphate(1-) + phosphate ⇌ (R)-1-ammoniopropan-2-yl phosphate(1-) + ATP + adenosylcobyrate  (intracellular)
   Genes: Sfum_1738 or MetaCyc_GH6P_1773_MONOMER

38. adenosylcobyric acid:(R)-1-aminopropan-2-ol ligase (ADP-forming) (MNXR468_i), EC 6.3.1.10
   H(+) + adenosylcobinamide + ADP + phosphate ⇌ (2R)-2-hydroxypropylammonium + ATP + adenosylcobyrate  (intracellular)
   Genes: Sfum_1738

39. adenosylcobinamide amidohydrolase (MNXR494_i), EC 3.5.1.90
   H2O + adenosylcobinamide ⇌ (2R)-2-hydroxypropylammonium + adenosylcobyrate  (intracellular)
   Genes: Sfum_1738

40. L-threonine-O-3-phosphate carboxy-lyase (MNXR5061_i), EC 4.1.1.81
   H(+) + O-phosphonato-L-threonine(2-) ⇌ CO(2) + (R)-1-ammoniopropan-2-yl phosphate(1-)  (intracellular)
   Genes: Sfum_1737 or MetaCyc_GH6P_1772_MONOMER

41. Coproporphyrinogen:oxygen oxidoreductase(decarboxylating) (MNXR1272_i), EC 1.3.3.3
   2 H(+) + dioxygen + coproporphyrinogen III(4-) ⇌ 2 CO(2) + 2 H2O + protoporphyrinogen(2-)  (intracellular)
   Genes: Sfum_1360

42. Uroporphyrinogen-III carboxy-lyase (MNXR5288_i), EC 4.1.1.37
   4 H(+) + uroporphyrinogen III(8-) ⇌ 4 CO(2) + coproporphyrinogen III(4-)  (intracellular)

43. protoporphyrinogen-IX:oxygen oxidoreductase (MNXR56673_i), EC 1.3.3.4
   3 hydrogen peroxide + Protoporphyrin ⇌ protoporphyrinogen(2-) + 3 dioxygen  (intracellular)

44. Fe(II):oxygen oxidoreductase (MNXR2250_i), EC 1.16.3.1
   4 H(+) + 4 Fe(2+) + dioxygen ⇌ 4 Fe(3+) + 2 H2O  (intracellular)
   Genes: Sfum_1965

45. ATP:cob(I)alamin Co-beta-adenosyltransferase (MNXR39725_i), EC 2.5.1.17
   H(+) + ATP + cob(I)alamin ⇌ triphosphate(4-) + adenosylcobalamin  (intracellular)
   Genes: MetaCyc_GH6P_1794_MONOMER or MetaCyc_GH6P_2717_MONOMER or MetaCyc_GH6P_1062_MONOMER

46. S-Adenosyl-L-methionine:uroporphyrin-III C-methyltransferase (MNXR55914_i), EC 4.99.1.4
   H(+) + 2 H(+) + siroheme ⇌ Fe(2+) + sirohydrochlorin  (intracellular)
   Genes: Sfum_1588 or MetaCyc_GH6P_1619_MONOMER

47. protoheme ferro-lyase (protoporphyrin-forming) (MNXR55401_i), EC 4.99.1.1
   2 H(+) + heme b ⇌ Fe(2+) + Protoporphyrin  (intracellular)

48. Magnesium-protoporphyrin IX chelatase (MNXR55730_i), EC 6.6.1.1
   H2O + ATP + Mg(2+) + Protoporphyrin ⇌ 3 H(+) + ADP + phosphate + Mg-protoporphyrin  (intracellular)
   Genes: Sfum_0497 or Sfum_0498 or MetaCyc_GH6P_2685_MONOMER or MetaCyc_GH6P_505_MONOMER or MetaCyc_GH6P_506_MONOMER

49. Chlorophyllide-a:NADP+ 7,8-oxidoreductase (MNXR38018_i), EC 1.3.1.33
   H(+) + NADPH + monovinyl protochlorophyllide a ⇌ NADP(+) + chlorophyllide a  (intracellular)

50. ATP-dependent ferredoxin:protochlorophyllide-a 7,8-oxidoreductase (MNXR60060_i), EC 1.3.7.7
   reduced ferredoxin + 2 ATP + chlorophyllide a ⇌ oxidized ferredoxin + 2 ADP + 2 phosphate + monovinyl protochlorophyllide a  (intracellular)

51. chlorophyllide-a:NADP+ oxidoreductase (MNXR38021_i), EC 1.3.1.33, 1.3.1.75
   H(+) + NADPH + divinyl protochlorophyllide a ⇌ NADP(+) + monovinyl protochlorophyllide a  (intracellular)

52. Precorrin 8X 11,12-methylmutase (MNXR32101_i), EC 5.4.1.2
   H(+) + precorrin-8X(7-) ⇌ hydrogenobyrinate  (intracellular)
   Genes: Sfum_2136 or MetaCyc_GH6P_2174_MONOMER